L_lactis_fbc_delGLNS (behzadk/ParaGEM): Lipopolysaccharide Biosynthesis / Recycling
Organism: an organism or community that the file does not name
4 reactions.
The model file names no subsystems; reactions are grouped by the subsystem or pathway that their identifiers have in BiGG, VMH, KEGG or MetaCyc, so a group may be only a fragment of its pathway.

reaction | equation | compartment | EC | gene rule | PMID
OGLT: Galactosyltransferase LPS O antigen biosynthesis | Undecaprenyl phosphate + UDPgalactose -> UMP + Undecaprenyl-diphosphate-galactose | cytosol | - | - | -
ORLT: Rhamnosyl transferase LPS O antigen biosynthesis | DTDP-L-rhamnose + Undecaprenyl-diphosphate-galactose -> DTDP + H+ + Undecaprenyl-diphosphate-galactose-rhamnose | cytosol | - | - | -
OMLT: Mannosyl transferase LPS O antigen biosynthesis | GDP-D-mannose + Undecaprenyl-diphosphate-galactose-rhamnose -> GDP + H+ + Undecaprenyl-diphosphate-galactose-rhamnose-mannose | cytosol | - | - | -
OALT: Abequosyl transferase LPS O antigen biosynthesis | Undecaprenyl-diphosphate-galactose-rhamnose-mannose + CDP-abequose -> CDP + H+ + Undecaprenyl diphosphate galactose-rhamnose-mannose-abequose | cytosol | - | - | -